Peptidoglycan biosynthesis in Gardnerella vaginalis ATCC 14019
Subsystem of 525284.18 (emmamglass/Gardnerella_Pangenome), a genome-scale metabolic model of Gardnerella vaginalis ATCC 14019. It holds 8 reactions and 12 genes.
The model file names no subsystems; reactions are grouped by the subsystem or pathway that their identifiers have in BiGG, VMH, KEGG or MetaCyc, so a group may be only a fragment of its pathway.
The model names genes by KEGG entries, such as gvg:HMPREF0421_20139. These are probably homologs, not this organism's own genes.

- Bactoprenyl diphosphate → Undecaprenyl-diphospho-N-acetylmuramoyl--N-acetylglucosamine-L-ala-D-glu-meso-2-6-diaminopimeloyl-D-ala-D-ala in the cytosol. [Poly-N-Acetyl-D-Glucosaminyl-(1->4)-(N-Acetyl-D-Muramoylpentapeptide)]-Diphosphoundecaprenol:[N-Acetyl-D-Glucosaminyl-(1->4)-N-Acetyl-D-Muramoylpentapeptide]-Diphosphoundecaprenol Polysaccharidetransferase (EC 2.4.1.129), encoded by gvg:HMPREF0421_20139 or asol:BEN76_03690 or btp:D805_0036 or cpy:Cphy_1337 or prr:AT705_15850.
- UDP-N-acetylglucosamine + Undecaprenyl-diphospho-N-acetylmuramoyl-L-alanyl-D-glutamyl-meso-2-6-diaminopimeloyl-D-alanyl-D-alanine ⇌ Undecaprenyl-diphospho-N-acetylmuramoyl--N-acetylglucosamine-L-ala-D-glu-meso-2-6-diaminopimeloyl-D-ala-D-ala + UDP in the cytosol. Udp-N-Acetyl-D-Glucosamine:Undecaprenyl-Diphospho-N-Acetylmuramoyl-L-Alanyl-Gamma-D-Glutamyl-Meso-2,6-Diaminopimeloyl-D-Alanyl-D-Alanine 4-Beta-N-Acetylglucosaminlytransferase (EC 2.4.1.227), encoded by lxy:O159_16300 or gvg:HMPREF0421_20474.
- Bactoprenyl diphosphate + H2O → Phosphate + 2 H+ + Undecaprenylphosphate in the cytosol. Undecaprenyl-diphosphate phosphohydrolase (EC 3.6.1.27), encoded by lje:BUE77_02575.
- UDPMurAc(oyl-L-Ala-D-gamma-Glu-L-Lys-D-Ala-D-Ala) + Undecaprenylphosphate ⇌ MurAc(oyl-L-Ala-D-gamma-Glu-L-Lys-D-Ala-D-Ala)-diphospho- undecaprenol + UMP in the cytosol. Udpmurac(Oyl-L-Ala-D-Gamma-Glu-L-Lys-D-Ala-D-Ala):Undecaprenyl-Phosphate Phospho-N-Acetylmuramoyl-Pentapeptide-Transferase (EC 2.7.8.13), encoded by gvg:HMPREF0421_20471.
- UDP-N-acetylmuramoyl-L-alanyl-D-glutamyl-6-carboxy-L-lysyl-D-alanyl- D-alanine + Undecaprenylphosphate ⇌ Undecaprenyl-diphospho-N-acetylmuramoyl-L-alanyl-D-glutamyl-meso-2-6-diaminopimeloyl-D-alanyl-D-alanine + UMP in the cytosol. Udp-N-Acetylmuramoyl-L-Alanyl-Gamma-D-Glutamyl-Meso-2,6-Diaminopimeloyl-D-Alanyl-D-Alanine:Undecaprenyl-Phosphate Phospho-N-Acetylmuramoyl-Pentapeptide-Transferase (EC 2.7.8.13), encoded by gvg:HMPREF0421_20471.
- UDP-N-acetylglucosamine + MurAc(oyl-L-Ala-D-gamma-Glu-L-Lys-D-Ala-D-Ala)-diphospho- undecaprenol ⇌ Undecaprenyl-diphospho-N-acetylmuramoyl-(N-acetylglucosamine)-L-alanyl-gamma-D-glutamyl-L-lysyl-D-alanyl-D-alanine + UDP in the cytosol. Udp-N-Acetyl-D-Glucosamine:N-Acetyl-Alpha-D-Muramyl(Oyl-L-Ala-Gamma-D-Glu-L-Lys-D-Ala-D-Ala)-Diphosphoundecaprenol 4-Beta-N-Acetylglucosaminlytransferase (EC 2.4.1.227), encoded by lxy:O159_16300 or gvg:HMPREF0421_20474.
- Undecaprenyl-diphospho-N-acetylmuramoyl-(N-acetylglucosamine)-L-alanyl-gamma-D-glutamyl-L-lysyl-D-alanyl-D-alanine + L-Alanyl-tRNA ⇌ Undecaprenyl-diphospho-N-acetylmuramoyl-(N-acetylglucosamine)-L-alanyl-gamma-D-glutamyl-L-lysyl-(L-alanyl)-D-alanyl-D-alanine + H+ + tRNA(Ala) in the cytosol. L-alanyl-tRNA:undecaprenyl-diphospho-N-acetylmuramoyl-(N-acetylglucosamine)-L-alanyl-gamma-D-glutamyl-L-lysyl-D-alanyl-D-alanine N6-alanyltransferase (EC 2.3.2.10), encoded by gvg:HMPREF0421_20446.
- UDP-N-acetylmuramoyl-L-alanyl-D-glutamyl-L-lysine + ATP + Ala-Ala ⇌ UDP-N-acetylmuramoyl-L-alanyl-D-glutamyl-L-lysyl-D-alanyl-D-alanine + ADP + Phosphate + H+ in the cytosol. Udp-N-Acetylmuramoyl-L-Alanyl-D-Glutamyl-L-Lysine:Alanyl-D-Alanine Ligase (Adp-Forming) (EC 6.3.2.10), encoded by slac:SKTS_14590 or gvg:HMPREF0421_20470.

Genes: gvg:HMPREF0421_20139, asol:BEN76_03690, btp:D805_0036, cpy:Cphy_1337, prr:AT705_15850, gvg:HMPREF0421_20471, lxy:O159_16300, gvg:HMPREF0421_20474, lje:BUE77_02575, slac:SKTS_14590, gvg:HMPREF0421_20470, gvg:HMPREF0421_20446